Propanoate metabolism in Caryophanales bacterium UBA1106
Subsystem of 1950234.0 (lanl/friendlyNets), a genome-scale metabolic model of Caryophanales bacterium UBA1106. It holds 5 reactions and 4 genes.
The model file names no subsystems; reactions are grouped by the subsystem or pathway that their identifiers have in BiGG, VMH, KEGG or MetaCyc, so a group may be only a fragment of its pathway.

- 2-Oxobutyrate + CoA ⇌ Formate + Propionyl-CoA in the cytosol. propanoyl-CoA:formate C-propanoyltransferase (EC 2.3.1.-, 2.3.1.54), encoded by MCI7212573.1.
- Glycerone-phosphate → 2-Oxopropanal + Phosphate in the cytosol. glycerone-phosphate phosphate-lyase (methylglyoxal-forming) (EC 4.2.3.3), encoded by MCI7212837.1.
- 1,2-Propanediol + NAD ⇌ L-Lactaldehyde + NADH + H+ in the cytosol. Propane-1,2-diol:NAD+ oxidoreductase (EC 1.1.1.77), encoded by MCI7213030.1.
- Propanal + NADH + H+ ⇌ Optal + NAD in the cytosol. Propane-1,3-diol:NAD+ 1-oxidoreductase (EC 1.1.1.1, 1.1.1.202), encoded by MCI7213435.1.
- CoA + 2-Oxobutyrate + 2 Oxidizedferredoxin → CO2 + H+ + Propionyl-CoA + 2 Reducedferredoxin in the cytosol. 2-oxobutanoate:ferredoxin 2-oxidoreductase (CoA-propanoylating) (EC 1.2.7.1, 1.2.7.2), no gene assigned.